One subsystem of 638_or_mb1_mdr_rdr_dp_mb2_lib_bz_fix (JorgeAEP/JorgeEspejel_MasterThesis), a genome-scale metabolic model of an organism or community that the file does not name: 9 reactions and 7 genes.
The model file names no subsystems; reactions are grouped by the subsystem or pathway that their identifiers have in BiGG, VMH, KEGG or MetaCyc, so a group may be only a fragment of its pathway.

1. 3-HYDROXYBUTYRATE-DEHYDROGENASE-RXN, EC 1.1.1.30
   (R)-3-Hydroxybutanoate + NAD+ <=> Acetoacetate + H+ + NADH  (cytosol)
   Genes: PIEJJB_01431

2. R R  butanediol dehydrogenase, EC 1.1.1.4
   R R 2 3 Butanediol + NAD+ <=> R Acetoin + H+ + NADH  (cytosol)
   Genes: PIEJJB_01677 or PIEJJB_01926

3. Acetoin dehydrogenase, EC 1.1.1.303
   R Acetoin + NAD+ => Diacetyl + H+ + NADH  (cytosol)
   Genes: PIEJJB_01431 or PIEJJB_02131

4. ACTD_1
   Diacetyl + NADH + H+ => R Acetoin + NAD+  (cytosol)
   Genes: PIEJJB_01508

5. Acetoin dehydrogenase
   R Acetoin + NADP+ => Diacetyl + H+ + NADPH  (cytosol)
   Genes: PIEJJB_01431

6. SAOR
   Diacetyl + NADH + H+ => S-acetoin + NAD+  (cytosol)
   Genes: PIEJJB_01508

7. AAAN
   Acetaldehyde + Acetyl-CoA + H+ + NADH <=> S-acetoin + CoA + NAD+  (cytosol)

8. HCO3 equilibration reaction, EC 4.2.1.1
   CO2 + H2O <=> H+ + Bicarbonate  (cytosol)
   Genes: PIEJJB_01085 (can also be spontaneous)

9. HMGL_2
   Hydroxymethylglutaryl CoA => Acetoacetate + Acetyl-CoA  (cytosol)
   Genes: PIEJJB_00396

Subsystem: Butanoate metabolism